Cardiolipin Biosynthesis CL(i-14:0/i-16:0/i-18:0/i-24:0) (SMP0063188, PW064147)

Organism: Homo sapiens
Category: Disease

Description:
Cardiolipin (CL) is an important component of the inner mitochondrial membrane where it constitutes about 20% of the total lipid composition. It is essential for the optimal function of numerous enzymes that are involved in mitochondrial energy metabolism. (Wikipedia) Cardiolipin biosynthesis occurs mainly in the mitochondria, but there also exists an alternative synthesis route for CDP-diacylglycerol that takes place in the endoplasmic reticulum. This second route may supplement this pathway. All membrane-localized enzymes are coloured dark green in the image. First, dihydroxyacetone phosphate (or glycerone phosphate) from glycolysis is used by the cytosolic enzyme glycerol-3-phosphate dehydrogenase [NAD(+)] to synthesize sn-glycerol 3-phosphate. Second, the mitochondrial outer membrane enzyme glycerol-3-phosphate acyltransferase esterifies an acyl-group to the sn-1 position of sn-glycerol 3-phosphate to form 1-acyl-sn-glycerol 3-phosphate (lysophosphatidic acid or LPA). Third, the enzyme 1-acyl-sn-glycerol-3-phosphate acyltransferase converts LPA into phosphatidic acid (PA or 1,2-diacyl-sn-glycerol 3-phosphate) by esterifying an acyl-group to the sn-2 position of the glycerol backbone. PA is then transferred to the inner mitochondrial membrane to continue cardiolipin synthesis. Fourth, magnesium-dependent phosphatidate cytidylyltransferase catalyzes the conversion of PA into CDP-diacylglycerol. Fifth, CDP-diacylglycerol--glycerol-3-phosphate 3-phosphatidyltransferase synthesizes phosphatidylglycerophosphate (PGP). Sixth, phosphatidylglycerophosphatase and protein-tyrosine phosphatase dephosphorylates PGP to form phosphatidylglycerol (PG). Last, cardiolipin synthase catalyzes the synthesis of cardiolipin by transferring a phosphatidyl group from a second CDP-diacylglycerol to PG. It requires a divalent metal cation cofactor. Newly synthesized cardiolipins undergo remodeling, a process carried out by the enzyme tafazzin. A mutated tafazzin gene disrupts this post-synthetic remodeling and causes Barth syndrome (BTHS), an X-linked human disease (PMID: 16973164). BTHS patients seem to lack acyl specificity and consequently, many potential cardiolipin species can exist (PMID: 16226238).

Proteins:
Phosphatidate cytidylyltransferase 2 (CDS2, O95674); Cardiolipin synthase (CRLS1, Q9UJA2); CDP-diacylglycerol--glycerol-3-phosphate 3-phosphatidyltransferase, mitochondrial (PGS1, Q32NB8); Glycerol-3-phosphate acyltransferase 1, mitochondrial (GPAM, Q9HCL2); Glycerol-3-phosphate dehydrogenase [NAD(+)], cytoplasmic (GPD1, P21695); Phosphatidylglycerophosphatase and protein-tyrosine phosphatase 1 (PTPMT1, Q8WUK0); 1-acyl-sn-glycerol-3-phosphate acyltransferase epsilon (AGPAT5, Q9NUQ2)

Metabolites:
CDP-DG(i-14:0/i-16:0); CDP-DG(i-18:0/i-24:0); CL(i-14:0/i-16:0/i-18:0/i-24:0); Coenzyme A; Cytidine monophosphate; Cytidine triphosphate; Dihydroxyacetone phosphate; Glycerol 3-phosphate; Hydrogen Ion; Isohexadecanoyl-CoA; Isotetradecanoyl-CoA; LPA(i-14:0/0:0); NAD; NADH; PA(i-14:0/i-16:0); PG(i-14:0/i-16:0); PGP(i-14:0/i-16:0); Phosphate; Pyrophosphate; Water

Reactions:
1. NADH + Dihydroxyacetone phosphate + Hydrogen Ion => NAD + Glycerol 3-phosphate; enzyme: Glycerol-3-phosphate dehydrogenase [NAD(+)], cytoplasmic (GPD1)
2. Isotetradecanoyl-CoA + Glycerol 3-phosphate => Coenzyme A + LPA(i-14:0/0:0); enzyme: Glycerol-3-phosphate acyltransferase 1, mitochondrial (GPAM)
3. LPA(i-14:0/0:0) + Isohexadecanoyl-CoA => Coenzyme A + PA(i-14:0/i-16:0); enzyme: 1-acyl-sn-glycerol-3-phosphate acyltransferase epsilon (AGPAT5)
4. Cytidine triphosphate + PA(i-14:0/i-16:0) => CDP-DG(i-14:0/i-16:0) + Pyrophosphate; enzyme: Phosphatidate cytidylyltransferase 2 (CDS2); EC 2.7.7.41
5. CDP-DG(i-14:0/i-16:0) + Glycerol 3-phosphate => Cytidine monophosphate + PGP(i-14:0/i-16:0); enzyme: CDP-diacylglycerol--glycerol-3-phosphate 3-phosphatidyltransferase, mitochondrial (PGS1); EC 2.7.8.5
6. Water + PGP(i-14:0/i-16:0) => PG(i-14:0/i-16:0) + Phosphate; enzyme: Phosphatidylglycerophosphatase and protein-tyrosine phosphatase 1 (PTPMT1)
7. PG(i-14:0/i-16:0) + CDP-DG(i-18:0/i-24:0) => Cytidine monophosphate + CL(i-14:0/i-16:0/i-18:0/i-24:0); enzyme: Cardiolipin synthase (CRLS1)

Linked pathways:
Glycolysis via Dihydroxyacetone phosphate

References:
PMID 16678169, PMID 21173190, PMID 22409430, PMID 18238778, PMID 16460752, PMID 24549054, PMID 7772607, PMID 14702039, PMID 17974005